iECO111_1330 (pascalaldo/bigg_models_data): Citric Acid Cycle
Organism: an organism or community that the file does not name
14 reactions and 21 genes.

1. fumarate reductase (FRD3), EC 1.3.99.1
   Fumarate + 2-Demethylmenaquinol 8 -> 2-Demethylmenaquinone 8 + Succinate  (cytosol)
   Genes: ECO111_5060 and ECO111_5059 and ECO111_5058 and ECO111_5057

2. succinyl-CoA synthetase (ADP-forming) (SUCOAS), EC 6.2.1.5
   ATP + Coenzyme A + Succinate <-> Succinyl-CoA + Phosphate + ADP  (cytosol)
   Genes: ECO111_0744 and ECO111_0745

3. fumarase (FUM), EC 4.2.1.2
   H2O + Fumarate <-> L-Malate  (cytosol)
   Genes: ECO111_2081 or ECO111_2080

4. malate dehydrogenase (MDH), EC 1.1.1.299, 1.1.1.37
   Nicotinamide adenine dinucleotide + L-Malate <-> Nicotinamide adenine dinucleotide - reduced + H+ + Oxaloacetate  (cytosol)
   Genes: ECO111_4056

5. citrate synthase (CS), EC 2.3.3.1, 2.3.3.16, 2.3.3.3
   Acetyl-CoA + H2O + Oxaloacetate -> Citrate + Coenzyme A + H+  (cytosol)
   Genes: ECO111_0737

6. aconitase (half-reaction A, Citrate hydro-lyase) (ACONTa), EC 4.2.1.3
   Citrate <-> H2O + cis-Aconitate  (cytosol)
   Genes: ECO111_0119 or ECO111_1657

7. aconitase (half-reaction B, Isocitrate hydro-lyase) (ACONTb), EC 4.2.1.3
   H2O + cis-Aconitate <-> Isocitrate  (cytosol)
   Genes: ECO111_0119 or ECO111_1657

8. isocitrate dehydrogenase (NADP) (ICDHyr), EC 1.1.1.42
   Nicotinamide adenine dinucleotide phosphate + Isocitrate <-> Nicotinamide adenine dinucleotide phosphate - reduced + 2-Oxoglutarate + CO2  (cytosol)
   Genes: ECO111_1484

9. 2-Oxogluterate dehydrogenase (AKGDH), EC 1.2.1.52, 1.2.4.2, 1.8.1.4
   Coenzyme A + Nicotinamide adenine dinucleotide + 2-Oxoglutarate -> CO2 + Nicotinamide adenine dinucleotide - reduced + Succinyl-CoA  (cytosol)
   Genes: ECO111_0117 and ECO111_0742 and ECO111_0743

10. Citrate lyase (CITL), EC 4.1.3.6
   Citrate -> Acetate + Oxaloacetate  (cytosol)
   Genes: (ECO111_0646 and ECO111_0647 and ECO111_0648) and ECO111_0645

11. malate oxidase (MOX), EC 1.1.5.4
   L-Malate + O2 <-> Hydrogen peroxide + Oxaloacetate  (cytosol)

12. Malate dehydrogenase (ubiquinone 8 as acceptor) (MDH2)
   L-Malate + Ubiquinone-8 -> Ubiquinol-8 + Oxaloacetate  (cytosol)
   Genes: ECO111_2947

13. Malate dehydrogenase (menaquinone 8 as acceptor) (MDH3)
   L-Malate + Menaquinone 8 -> Menaquinol 8 + Oxaloacetate  (cytosol)
   Genes: ECO111_2947

14. fumarate reductase (FRD2)
   Menaquinol 8 + Fumarate -> Menaquinone 8 + Succinate  (cytosol)
   Genes: ECO111_5060 and ECO111_5059 and ECO111_5058 and ECO111_5057